# Biosynthesis of cofactors - Mannheimia haemolytica 89010807N
KEGG pathway mhaq01240
Organism: Mannheimia haemolytica 89010807N (Prokaryotes > Bacteria > other Gammaproteobacteria > Mannheimia)
Genes are placed on KEGG's reference pathway by orthology. The organism may not use every step.
Class: Pathway map

Heme biosynthesis, plants and bacteria, glutamate => heme (module M00121, complete in this genome)
1. L-Glutamate => L-Glutamyl-tRNA(Glu). tRNA(Glu) + L-Glutamate + ATP <=> L-Glutamyl-tRNA(Glu) + Diphosphate + AMP (R05578, EC 6.1.1.17). Catalysed by glutamyl-tRNA synthetase: WC39_02495.
2. L-Glutamyl-tRNA(Glu) => (S)-4-Amino-5-oxopentanoate. L-Glutamyl-tRNA(Glu) + NADPH + H+ <=> (S)-4-Amino-5-oxopentanoate + tRNA(Glu) + NADP+ (R04109, EC 1.2.1.70). Catalysed by glutamyl-tRNA reductase: hemA (WC39_09420).
3. (S)-4-Amino-5-oxopentanoate => 5-Aminolevulinate. 5-Aminolevulinate <=> (S)-4-Amino-5-oxopentanoate (R02272, EC 5.4.3.8). Catalysed by glutamate-1-semialdehyde 2,1-aminomutase: WC39_01245.
4. 5-Aminolevulinate => Porphobilinogen. 2 5-Aminolevulinate <=> Porphobilinogen + 2 H2O (R00036, EC 4.2.1.24). Catalysed by porphobilinogen synthase: WC39_01975.
5. Porphobilinogen => Hydroxymethylbilane. 4 Porphobilinogen + H2O <=> Hydroxymethylbilane + 4 Ammonia (R00084, EC 2.5.1.61). Catalysed by hydroxymethylbilane synthase: WC39_04255.
6. Hydroxymethylbilane => Uroporphyrinogen III. Hydroxymethylbilane <=> Uroporphyrinogen III + H2O (R03165, EC 4.2.1.75). Catalysed by uroporphyrinogen-III synthase: WC39_04260.
7. Uroporphyrinogen III => Coproporphyrinogen III. Uroporphyrinogen III <=> Coproporphyrinogen III + 4 CO2 (R03197, EC 4.1.1.37). Catalysed by uroporphyrinogen decarboxylase: hemE (WC39_02645).
8. Coproporphyrinogen III => Protoporphyrinogen IX. Coproporphyrinogen III + 2 S-Adenosyl-L-methionine <=> Protoporphyrinogen IX + 2 CO2 + 2 L-Methionine + 2 5'-Deoxyadenosine (R06895, EC 1.3.98.3). Catalysed by oxygen-independent coproporphyrinogen III oxidase: WC39_04955.
9. Protoporphyrinogen IX => Protoporphyrin. Protoporphyrinogen IX + 3 Quinone <=> Protoporphyrin + 3 Hydroquinone (R09489, EC 1.3.5.3). Catalysed by menaquinone-dependent protoporphyrinogen oxidase: WC39_00680.
10. Protoporphyrin => Heme. Protoporphyrin + Fe2+ <=> Heme + 2 H+ (R00310, EC 4.98.1.1). Catalysed by protoporphyrin/coproporphyrin ferrochelatase: hemH (WC39_11770).

Pimeloyl-ACP biosynthesis, BioC-BioH pathway, malonyl-ACP => pimeloyl-ACP (module M00572, complete in this genome)
1. Malonyl-[acyl-carrier protein] => Malonyl-[acp] methyl ester. S-Adenosyl-L-methionine + Malonyl-[acyl-carrier protein] <=> S-Adenosyl-L-homocysteine + Malonyl-[acp] methyl ester (R09543, EC 2.1.1.197). Catalysed by malonyl-CoA O-methyltransferase: WC39_09165.
2. Malonyl-[acp] methyl ester => 3-Ketoglutaryl-[acp] methyl ester. Malonyl-[acp] methyl ester + Malonyl-[acyl-carrier protein] <=> 3-Ketoglutaryl-[acp] methyl ester + CO2 + Acyl-carrier protein (R10115, EC 2.3.1.179, 2.3.1.41). Catalysed by 3-oxoacyl-[acyl-carrier-protein] synthase I: WC39_01100, WC39_03465; 3-oxoacyl-[acyl-carrier-protein] synthase II: WC39_01120.
3. 3-Ketoglutaryl-[acp] methyl ester => 3-Hydroxyglutaryl-[acp] methyl ester. 3-Ketoglutaryl-[acp] methyl ester + NADPH + H+ <=> 3-Hydroxyglutaryl-[acp] methyl ester + NADP+ (R10116, EC 1.1.1.100). Catalysed by 3-oxoacyl-[acyl-carrier protein] reductase: fabG (WC39_01115), fabG (WC39_01830).
4. 3-Hydroxyglutaryl-[acp] methyl ester => Enoylglutaryl-[acp] methyl ester. 3-Hydroxyglutaryl-[acp] methyl ester <=> Enoylglutaryl-[acp] methyl ester + H2O (R10117, EC 4.2.1.59). Catalysed by 3-hydroxyacyl-[acyl-carrier-protein] dehydratase: WC39_08715.
5. Enoylglutaryl-[acp] methyl ester => Glutaryl-[acp] methyl ester. Enoylglutaryl-[acp] methyl ester + NADPH + H+ <=> Glutaryl-[acp] methyl ester + NADP+ (R10118, EC 1.3.1.10). Catalysed by enoyl-[acyl-carrier protein] reductase I: WC39_06450.
6. Glutaryl-[acp] methyl ester => 3-Ketopimeloyl-[acp] methyl ester. Glutaryl-[acp] methyl ester + Malonyl-[acyl-carrier protein] <=> 3-Ketopimeloyl-[acp] methyl ester + CO2 + Acyl-carrier protein (R10119, EC 2.3.1.179, 2.3.1.41). Catalysed by 3-oxoacyl-[acyl-carrier-protein] synthase I: WC39_01100, WC39_03465; 3-oxoacyl-[acyl-carrier-protein] synthase II: WC39_01120.
7. 3-Ketopimeloyl-[acp] methyl ester => 3-Hydroxypimeloyl-[acp] methyl ester. 3-Ketopimeloyl-[acp] methyl ester + NADPH + H+ <=> 3-Hydroxypimeloyl-[acp] methyl ester + NADP+ (R10120, EC 1.1.1.100). Catalysed by 3-oxoacyl-[acyl-carrier protein] reductase: fabG.
8. 3-Hydroxypimeloyl-[acp] methyl ester => Enoylpimeloyl-[acp] methyl ester. 3-Hydroxypimeloyl-[acp] methyl ester <=> Enoylpimeloyl-[acp] methyl ester + H2O (R10121, EC 4.2.1.59). Catalysed by 3-hydroxyacyl-[acyl-carrier-protein] dehydratase: WC39_08715.
9. Enoylpimeloyl-[acp] methyl ester => Pimeloyl-[acyl-carrier protein] methyl ester. Enoylpimeloyl-[acp] methyl ester + NADPH + H+ <=> Pimeloyl-[acyl-carrier protein] methyl ester + NADP+ (R10122, EC 1.3.1.10). Catalysed by enoyl-[acyl-carrier protein] reductase I: WC39_06450.
10. Pimeloyl-[acyl-carrier protein] methyl ester => Pimeloyl-[acyl-carrier protein]. Pimeloyl-[acyl-carrier protein] methyl ester + H2O <=> Pimeloyl-[acyl-carrier protein] + Methanol (R09725, EC 3.1.1.85). Catalysed by pimeloyl-[acyl-carrier protein] methyl ester esterase: WC39_09160.

Menaquinone biosynthesis, chorismate (+ polyprenyl-PP) => menaquinol (module M00116, complete in this genome)
1. Chorismate <=> Isochorismate (R01717, EC 5.4.4.2). Catalysed by menaquinone-specific isochorismate synthase: WC39_03980.
2. Isochorismate => 2-Succinyl-5-enolpyruvyl-6-hydroxy-3-cyclohexene-1-carboxylate. Isochorismate + 2-Oxoglutarate <=> 2-Succinyl-5-enolpyruvyl-6-hydroxy-3-cyclohexene-1-carboxylate + CO2 (R08165, EC 2.2.1.9). Catalysed by 2-succinyl-5-enolpyruvyl-6-hydroxy-3-cyclohexene-1-carboxylate synthase: WC39_12415.
3. 2-Succinyl-5-enolpyruvyl-6-hydroxy-3-cyclohexene-1-carboxylate => (1R,6R)-6-Hydroxy-2-succinylcyclohexa-2,4-diene-1-carboxylate. 2-Succinyl-5-enolpyruvyl-6-hydroxy-3-cyclohexene-1-carboxylate <=> (1R,6R)-6-Hydroxy-2-succinylcyclohexa-2,4-diene-1-carboxylate + Pyruvate (R08166, EC 4.2.99.20). Catalysed by 2-succinyl-6-hydroxy-2,4-cyclohexadiene-1-carboxylate synthase: WC39_12420.
4. (1R,6R)-6-Hydroxy-2-succinylcyclohexa-2,4-diene-1-carboxylate => 2-Succinylbenzoate. 2-Succinylbenzoate + H2O <=> (1R,6R)-6-Hydroxy-2-succinylcyclohexa-2,4-diene-1-carboxylate (R04031, EC 4.2.1.113). Catalysed by o-succinylbenzoate synthase: WC39_09760.
5. 2-Succinylbenzoate => 2-Succinylbenzoyl-CoA. ATP + 2-Succinylbenzoate + CoA <=> AMP + Diphosphate + 2-Succinylbenzoyl-CoA (R04030, EC 6.2.1.26). Catalysed by o-succinylbenzoate---CoA ligase: WC39_08505.
6. 2-Succinylbenzoyl-CoA => 1,4-Dihydroxy-2-naphthoyl-CoA. 2-Succinylbenzoyl-CoA <=> 1,4-Dihydroxy-2-naphthoyl-CoA + H2O (R07263, EC 4.1.3.36). Catalysed by naphthoate synthase: WC39_01920.
7. 1,4-Dihydroxy-2-naphthoyl-CoA => 1,4-Dihydroxy-2-naphthoate. 1,4-Dihydroxy-2-naphthoyl-CoA + H2O <=> 1,4-Dihydroxy-2-naphthoate + CoA (R07262, EC 3.1.2.28). Catalysed by 1,4-dihydroxy-2-naphthoyl-CoA hydrolase: WC39_01015.
8. 1,4-Dihydroxy-2-naphthoate + all-trans-Polyprenyl diphosphate => Demethylmenaquinol. all-trans-Polyprenyl diphosphate + 1,4-Dihydroxy-2-naphthoate <=> Demethylmenaquinol + Diphosphate + CO2 (R10757, EC 2.5.1.74). Catalysed by 1,4-dihydroxy-2-naphthoate polyprenyltransferase: WC39_11675.
9. Demethylmenaquinol => Menaquinol. Demethylmenaquinol + S-Adenosyl-L-methionine <=> Menaquinol + S-Adenosyl-L-homocysteine (R09736, EC 2.1.1.163). Catalysed by demethylmenaquinone methyltransferase / 2-methoxy-6-polyprenyl-1,4-benzoquinol methylase: ubiE (WC39_01940).

Ubiquinone biosynthesis, prokaryotes, chorismate (+ polyprenyl-PP) => ubiquinol (module M00117, complete in this genome)
1. Chorismate <=> 4-Hydroxybenzoate. 4-Hydroxybenzoate + Pyruvate <=> Chorismate (R01302, EC 4.1.3.40). Catalysed by chorismate lyase: WC39_00430.
2. 4-Hydroxybenzoate + all-trans-Polyprenyl diphosphate => 4-Hydroxy-3-polyprenylbenzoate. all-trans-Polyprenyl diphosphate + 4-Hydroxybenzoate <=> 4-Hydroxy-3-polyprenylbenzoate + Diphosphate (R05000, EC 2.5.1.39). Catalysed by 4-hydroxybenzoate polyprenyltransferase: ubiA (WC39_05150).
3. 4-Hydroxy-3-polyprenylbenzoate => 2-Polyprenylphenol. 2-Polyprenylphenol + CO2 <=> 4-Hydroxy-3-polyprenylbenzoate (R04985, EC 4.1.1.98). Catalysed by 4-hydroxy-3-polyprenylbenzoate decarboxylase: WC39_02610; flavin prenyltransferase: WC39_07585.
4. 2-Polyprenylphenol => 2-Polyprenyl-6-hydroxyphenol. 2-Polyprenylphenol + NADPH + H+ + Oxygen <=> 2-Polyprenyl-6-hydroxyphenol + NADP+ + H2O (R08768, EC 1.14.13.240). Catalysed by 2-polyprenylphenol 6-hydroxylase: WC39_03360.
5. 2-Polyprenyl-6-hydroxyphenol => 2-Polyprenyl-6-methoxyphenol. 2-Polyprenyl-6-hydroxyphenol + S-Adenosyl-L-methionine <=> 2-Polyprenyl-6-methoxyphenol + S-Adenosyl-L-homocysteine (R08769, EC 2.1.1.222). Catalysed by 2-polyprenyl-6-hydroxyphenyl methylase / 3-demethylubiquinone-9 3-methyltransferase: WC39_10185.
6. 2-Polyprenyl-6-methoxyphenol => 2-Methoxy-6-all-trans-polyprenyl-1,4-benzoquinol. 2-Polyprenyl-6-methoxyphenol + Oxygen <=> 2-Methoxy-6-all-trans-polyprenyl-1,4-benzoquinol + H2O (R12658, EC 1.14.13.-). Catalysed by 2-octaprenyl-6-methoxyphenol hydroxylase: WC39_09985.
7. 2-Methoxy-6-all-trans-polyprenyl-1,4-benzoquinol => 5-Methoxy-2-methyl-3-(all-trans-polyprenyl)benzene-1,4-diol. S-Adenosyl-L-methionine + 2-Methoxy-6-all-trans-polyprenyl-1,4-benzoquinol <=> S-Adenosyl-L-homocysteine + 5-Methoxy-2-methyl-3-(all-trans-polyprenyl)benzene-1,4-diol (R09737, EC 2.1.1.201). Catalysed by demethylmenaquinone methyltransferase / 2-methoxy-6-polyprenyl-1,4-benzoquinol methylase: ubiE.
8. 5-Methoxy-2-methyl-3-(all-trans-polyprenyl)benzene-1,4-diol => 3-Demethylubiquinol. 5-Methoxy-2-methyl-3-(all-trans-polyprenyl)benzene-1,4-diol + Reduced acceptor + Oxygen <=> 3-Demethylubiquinol + Acceptor + H2O (R12067, EC 1.14.99.60). Catalysed by 3-demethoxyubiquinol 3-hydroxylase: ubiF (WC39_12750).
9. 3-Demethylubiquinol => Ubiquinol. S-Adenosyl-L-methionine + 3-Demethylubiquinol <=> S-Adenosyl-L-homocysteine + Ubiquinol (R12657, EC 2.1.1.64). Catalysed by 2-polyprenyl-6-hydroxyphenyl methylase / 3-demethylubiquinone-9 3-methyltransferase: WC39_10185.

Tetrahydrofolate biosynthesis, GTP => THF (module M00126, complete in this genome)
1. GTP => Formamidopyrimidine nucleoside triphosphate. GTP + H2O <=> Formamidopyrimidine nucleoside triphosphate (R00428, EC 3.5.4.16). Catalysed by GTP cyclohydrolase IA: folE (WC39_04310).
2. Formamidopyrimidine nucleoside triphosphate => 2,5-Diaminopyrimidine nucleoside triphosphate. Formamidopyrimidine nucleoside triphosphate + H2O <=> 2,5-Diaminopyrimidine nucleoside triphosphate + Formate (R05046, EC 3.5.4.16). Catalysed by GTP cyclohydrolase IA: folE.
3. 2,5-Diaminopyrimidine nucleoside triphosphate <=> 2,5-Diamino-6-(5'-triphosphoryl-3',4'-trihydroxy-2'-oxopentyl)-amino-4-oxopyrimidine (R05048, EC 3.5.4.16). Catalysed by GTP cyclohydrolase IA: folE.
4. 2,5-Diamino-6-(5'-triphosphoryl-3',4'-trihydroxy-2'-oxopentyl)-amino-4-oxopyrimidine => 7,8-Dihydroneopterin 3'-triphosphate. 7,8-Dihydroneopterin 3'-triphosphate + H2O <=> 2,5-Diamino-6-(5'-triphosphoryl-3',4'-trihydroxy-2'-oxopentyl)-amino-4-oxopyrimidine (R04639, EC 3.5.4.16). Catalysed by GTP cyclohydrolase IA: folE.
5. 7,8-Dihydroneopterin 3'-triphosphate => Dihydroneopterin phosphate. 7,8-Dihydroneopterin 3'-triphosphate + H2O <=> Dihydroneopterin phosphate + Diphosphate (R04638, EC 3.6.1.67). Catalysed by dihydroneopterin triphosphate diphosphatase: WC39_10965.
6. Dihydroneopterin phosphate => 7,8-Dihydroneopterin. Reaction R04621. No gene is listed for this step.
7. 7,8-Dihydroneopterin => 6-(Hydroxymethyl)-7,8-dihydropterin. 7,8-Dihydroneopterin <=> Glycolaldehyde + 6-(Hydroxymethyl)-7,8-dihydropterin (R03504, EC 4.1.2.25). Catalysed by 7,8-dihydroneopterin aldolase/epimerase/oxygenase: WC39_04355.
8. 6-(Hydroxymethyl)-7,8-dihydropterin => 6-Hydroxymethyl-7,8-dihydropterin diphosphate. ATP + 6-(Hydroxymethyl)-7,8-dihydropterin <=> AMP + 6-Hydroxymethyl-7,8-dihydropterin diphosphate (R03503, EC 2.7.6.3). Catalysed by 2-amino-4-hydroxy-6-hydroxymethyldihydropteridine diphosphokinase: WC39_03570.
9. From the product of step 7: 6-(Hydroxymethyl)-7,8-dihydropterin => Dihydropteroate. 6-(Hydroxymethyl)-7,8-dihydropterin + 4-Aminobenzoate <=> Dihydropteroate + H2O (R03066, EC 2.5.1.15). Catalysed by dihydropteroate synthase: folP (WC39_01705).
10. From the product of step 8: 6-Hydroxymethyl-7,8-dihydropterin diphosphate => Dihydropteroate. 6-Hydroxymethyl-7,8-dihydropterin diphosphate + 4-Aminobenzoate <=> Diphosphate + Dihydropteroate (R03067, EC 2.5.1.15). Catalysed by dihydropteroate synthase: folP.
11. Dihydropteroate => Dihydrofolate. ATP + Dihydropteroate + L-Glutamate <=> ADP + Orthophosphate + Dihydrofolate (R02237, EC 6.3.2.12, 6.3.2.17). Catalysed by dihydrofolate synthase / folylpolyglutamate synthase: WC39_06925.
12. Dihydrofolate <=> Tetrahydrofolate. Tetrahydrofolate + NAD+ <=> Dihydrofolate + NADH + H+ (R00936, EC 1.5.1.3). Catalysed by dihydrofolate reductase: WC39_08845. Alternatively: Tetrahydrofolate + NADP+ <=> Dihydrofolate + NADPH + H+ (R00939, EC 1.5.1.3). Catalysed by dihydrofolate reductase: WC39_08845.

Pyrimidine ribonucleotide biosynthesis, UMP => UDP/UTP,CDP/CTP (module M00052, complete in this genome)
1. UMP <=> UDP. ATP + UMP <=> ADP + UDP (R00158, EC 2.7.4.22). Catalysed by uridylate kinase: WC39_05090.
2. UDP <=> UTP. ATP + UDP <=> ADP + UTP (R00156, EC 2.7.4.6). Catalysed by nucleoside-diphosphate kinase: WC39_09770.
3. UTP => CTP. ATP + UTP + Ammonia <=> ADP + Orthophosphate + CTP (R00571, EC 6.3.4.2). Catalysed by CTP synthase: pyrG (WC39_02830). Alternatively: ATP + UTP + L-Glutamine + H2O <=> ADP + Orthophosphate + CTP + L-Glutamate (R00573, EC 6.3.4.2). Catalysed by CTP synthase: pyrG.
4. CTP <=> CDP. ATP + CDP <=> ADP + CTP (R00570, EC 2.7.4.6). Catalysed by nucleoside-diphosphate kinase: WC39_09770.

Coenzyme A biosynthesis, pantothenate => CoA (module M00120, complete in this genome)
1. Pantothenate => D-4'-Phosphopantothenate. ATP + Pantothenate <=> ADP + D-4'-Phosphopantothenate (R03018, EC 2.7.1.33). Catalysed by type I pantothenate kinase: WC39_13105.
2. D-4'-Phosphopantothenate => (R)-4'-Phosphopantothenoyl-L-cysteine. CTP + D-4'-Phosphopantothenate + L-Cysteine <=> CMP + Diphosphate + (R)-4'-Phosphopantothenoyl-L-cysteine (R04231, EC 6.3.2.5). Catalysed by phosphopantothenoylcysteine decarboxylase / phosphopantothenate---cysteine ligase: WC39_12240.
3. (R)-4'-Phosphopantothenoyl-L-cysteine => Pantetheine 4'-phosphate. (R)-4'-Phosphopantothenoyl-L-cysteine <=> Pantetheine 4'-phosphate + CO2 (R03269, EC 4.1.1.36). Catalysed by phosphopantothenoylcysteine decarboxylase / phosphopantothenate---cysteine ligase: WC39_12240.
4. Pantetheine 4'-phosphate => Dephospho-CoA. ATP + Pantetheine 4'-phosphate <=> Diphosphate + Dephospho-CoA (R03035, EC 2.7.7.3). Catalysed by pantetheine-phosphate adenylyltransferase: coaD (WC39_04215).
5. Dephospho-CoA => CoA. ATP + Dephospho-CoA <=> ADP + CoA (R00130, EC 2.7.1.24). Catalysed by dephospho-CoA kinase: WC39_08810.

Biotin biosynthesis, pimeloyl-ACP/CoA => biotin (module M00123, complete in this genome)
1. Pimeloyl-[acyl-carrier protein] => 8-Amino-7-oxononanoate. Pimeloyl-[acyl-carrier protein] + L-Alanine <=> 8-Amino-7-oxononanoate + Acyl-carrier protein + CO2 (R10124, EC 2.3.1.47). Catalysed by 8-amino-7-oxononanoate synthase: WC39_09155.
2. New starting compound: Pimeloyl-CoA => 8-Amino-7-oxononanoate. Pimeloyl-CoA + L-Alanine <=> 8-Amino-7-oxononanoate + CoA + CO2 (R03210, EC 2.3.1.47). Catalysed by 8-amino-7-oxononanoate synthase: WC39_09155.
3. 8-Amino-7-oxononanoate => 7,8-Diaminononanoate. S-Adenosyl-L-methionine + 8-Amino-7-oxononanoate <=> S-Adenosyl-4-methylthio-2-oxobutanoate + 7,8-Diaminononanoate (R03231, EC 2.6.1.62). Catalysed by adenosylmethionine---8-amino-7-oxononanoate aminotransferase: WC39_09150.
4. 7,8-Diaminononanoate => Dethiobiotin. ATP + 7,8-Diaminononanoate + CO2 <=> ADP + Orthophosphate + Dethiobiotin (R03182, EC 6.3.3.3). Catalysed by dethiobiotin synthetase: WC39_07260, WC39_09170.
5. Dethiobiotin => Biotin. Dethiobiotin + Sulfur donor + 2 S-Adenosyl-L-methionine + 2 e- + 2 H+ <=> Biotin + 2 L-Methionine + 2 5'-Deoxyadenosine (R01078, EC 2.8.1.6). Catalysed by biotin synthase: WC39_08675.

Molybdenum cofactor biosynthesis, GTP => molybdenum cofactor (module M00880, complete in this genome)
1. GTP => (8S)-3',8-Cyclo-7,8-dihydroguanosine 5'-triphosphate. GTP + S-Adenosyl-L-methionine + Reduced acceptor <=> (8S)-3',8-Cyclo-7,8-dihydroguanosine 5'-triphosphate + 5'-Deoxyadenosine + L-Methionine + Acceptor (R09394, EC 4.1.99.22). Catalysed by GTP 3',8-cyclase: moaA (WC39_06960).
2. (8S)-3',8-Cyclo-7,8-dihydroguanosine 5'-triphosphate => Precursor Z. (8S)-3',8-Cyclo-7,8-dihydroguanosine 5'-triphosphate + H2O <=> Precursor Z + Diphosphate (R11372, EC 4.6.1.17). Catalysed by cyclic pyranopterin monophosphate synthase: moaC (WC39_06955).
3. Precursor Z => Molybdopterin. Precursor Z + 2 Thiocarboxy-[sulfur-carrier protein] <=> Molybdopterin + 2 Sulfur-carrier protein (R09395, EC 2.8.1.12). Catalysed by molybdopterin synthase catalytic subunit: moaE (WC39_06945).
4. Molybdopterin => Adenylated molybdopterin. ATP + Molybdopterin <=> Diphosphate + Adenylated molybdopterin (R09726, EC 2.7.7.75). Catalysed by molybdopterin adenylyltransferase: mogA (WC39_13130).
5. Adenylated molybdopterin => Molybdoenzyme molybdenum cofactor. Adenylated molybdopterin + Molybdate <=> Molybdoenzyme molybdenum cofactor + AMP + H2O (R09735, EC 2.10.1.1). Catalysed by molybdopterin molybdotransferase: WC39_04880.

Adenine ribonucleotide biosynthesis, IMP => ADP,ATP (module M00049, complete in this genome)
1. IMP => N6-(1,2-Dicarboxyethyl)-AMP. GTP + IMP + L-Aspartate <=> GDP + Orthophosphate + N6-(1,2-Dicarboxyethyl)-AMP (R01135, EC 6.3.4.4). Catalysed by adenylosuccinate synthase: WC39_04405.
2. N6-(1,2-Dicarboxyethyl)-AMP => AMP. N6-(1,2-Dicarboxyethyl)-AMP <=> Fumarate + AMP (R01083, EC 4.3.2.2). Catalysed by adenylosuccinate lyase: WC39_05140.
3. AMP => ADP. ATP + AMP <=> 2 ADP (R00127, EC 2.7.4.3). Catalysed by adenylate kinase: WC39_10630.
4. ADP => ATP. ATP + NDP <=> ADP + Nucleoside triphosphate (R00331, EC 2.7.4.6). Catalysed by nucleoside-diphosphate kinase: WC39_09770.

Lipoic acid biosynthesis, plants and bacteria, octanoyl-ACP => dihydrolipoyl-E2/H (module M00881, complete in this genome)
1. Octanoyl-[acp] => [Lipoyl-carrier protein E2]-N6-octanoyl-L-lysine. Octanoyl-[acp] + Lipoyl-carrier protein E2 <=> [Lipoyl-carrier protein E2]-N6-octanoyl-L-lysine + Acyl-carrier protein (R12427, EC 2.3.1.181). Catalysed by lipoyl(octanoyl) transferase: WC39_00625.
2. [Lipoyl-carrier protein E2]-N6-octanoyl-L-lysine => Enzyme N6-(dihydrolipoyl)lysine. [Lipoyl-carrier protein E2]-N6-octanoyl-L-lysine + [Fe-S] cluster scaffold protein carrying a [4Fe-4S]2+ cluster + 2 S-Adenosyl-L-methionine + 2 Reduced [2Fe-2S] ferredoxin + 8 H+ <=> Enzyme N6-(dihydrolipoyl)lysine + [Fe-S] cluster scaffold protein + 2 Hydrogen sulfide + 4 Fe2+ + 2 L-Methionine + 2 5'-Deoxyadenosine + 2 Oxidized [2Fe-2S] ferredoxin (R12423, EC 2.8.1.8). Catalysed by lipoyl synthase: WC39_00630.
3. From the substrate of step 1: Octanoyl-[acp] => [Glycine cleavage system H]-N6-octanoyl-L-lysine. Octanoyl-[acp] + Glycine cleavage system H <=> [Glycine cleavage system H]-N6-octanoyl-L-lysine + Acyl-carrier protein (R12428, EC 2.3.1.181). Catalysed by lipoyl(octanoyl) transferase: WC39_00625.
4. [Glycine cleavage system H]-N6-octanoyl-L-lysine => Dihydrolipoylprotein. [Glycine cleavage system H]-N6-octanoyl-L-lysine + [Fe-S] cluster scaffold protein carrying a [4Fe-4S]2+ cluster + 2 S-Adenosyl-L-methionine + 2 Reduced [2Fe-2S] ferredoxin + 8 H+ <=> Dihydrolipoylprotein + [Fe-S] cluster scaffold protein + 2 Hydrogen sulfide + 4 Fe2+ + 2 L-Methionine + 2 5'-Deoxyadenosine + 2 Oxidized [2Fe-2S] ferredoxin (R12424, EC 2.8.1.8). Catalysed by lipoyl synthase: WC39_00630.

Riboflavin biosynthesis, plants and bacteria, GTP => riboflavin/FMN/FAD (module M00125, partly present)
1. GTP => 2,5-Diamino-6-(5-phospho-D-ribosylamino)pyrimidin-4(3H)-one. GTP + 4 H2O <=> Formate + 2,5-Diamino-6-(5-phospho-D-ribosylamino)pyrimidin-4(3H)-one + 2 Orthophosphate (R00425, EC 3.5.4.25). Catalysed by 3,4-dihydroxy 2-butanone 4-phosphate synthase / GTP cyclohydrolase II: WC39_09620.
2. 2,5-Diamino-6-(5-phospho-D-ribosylamino)pyrimidin-4(3H)-one => 5-Amino-6-(5'-phosphoribosylamino)uracil. 2,5-Diamino-6-(5-phospho-D-ribosylamino)pyrimidin-4(3H)-one + H2O <=> 5-Amino-6-(5'-phosphoribosylamino)uracil + Ammonia (R03459, EC 3.5.4.26). Catalysed by diaminohydroxyphosphoribosylaminopyrimidine deaminase / 5-amino-6-(5-phosphoribosylamino)uracil reductase: WC39_09630.
3. 5-Amino-6-(5'-phosphoribosylamino)uracil => 5-Amino-6-(5'-phospho-D-ribitylamino)uracil. 5-Amino-6-(5'-phospho-D-ribitylamino)uracil + NADP+ <=> 5-Amino-6-(5'-phosphoribosylamino)uracil + NADPH + H+ (R03458, EC 1.1.1.193). Catalysed by diaminohydroxyphosphoribosylaminopyrimidine deaminase / 5-amino-6-(5-phosphoribosylamino)uracil reductase: WC39_09630.
4. 5-Amino-6-(5'-phospho-D-ribitylamino)uracil => 5-Amino-6-(1-D-ribitylamino)uracil. Reaction R07280. No gene is listed for this step.
5. New starting compound: D-Ribulose 5-phosphate => L-3,4-Dihydroxybutan-2-one 4-phosphate. D-Ribulose 5-phosphate <=> L-3,4-Dihydroxybutan-2-one 4-phosphate + Formate (R07281, EC 4.1.99.12). Catalysed by 3,4-dihydroxy 2-butanone 4-phosphate synthase / GTP cyclohydrolase II: WC39_09620.
6. 5-Amino-6-(1-D-ribitylamino)uracil + L-3,4-Dihydroxybutan-2-one 4-phosphate => 6,7-Dimethyl-8-(D-ribityl)lumazine. 5-Amino-6-(1-D-ribitylamino)uracil + L-3,4-Dihydroxybutan-2-one 4-phosphate <=> 6,7-Dimethyl-8-(D-ribityl)lumazine + 2 H2O + Orthophosphate (R04457, EC 2.5.1.78). Catalysed by 6,7-dimethyl-8-ribityllumazine synthase: WC39_09615.
7. 6,7-Dimethyl-8-(D-ribityl)lumazine => Riboflavin. 2 6,7-Dimethyl-8-(D-ribityl)lumazine <=> Riboflavin + 5-Amino-6-(1-D-ribitylamino)uracil (R00066, EC 2.5.1.9). Catalysed by riboflavin synthase: WC39_09625.
8. Riboflavin => FMN. ATP + Riboflavin <=> ADP + FMN (R00549, EC 2.7.1.26). Catalysed by riboflavin kinase / FMN adenylyltransferase: WC39_11610.
9. FMN => FAD. ATP + FMN <=> Diphosphate + FAD (R00161, EC 2.7.7.2). Catalysed by riboflavin kinase / FMN adenylyltransferase: WC39_11610.

De novo pyrimidine biosynthesis, glutamine (+ PRPP) => UMP (module M00051, partly present)
1. L-Glutamine => Carbamoyl phosphate. 2 ATP + L-Glutamine + HCO3- + H2O <=> 2 ADP + Orthophosphate + L-Glutamate + Carbamoyl phosphate (R00575, EC 6.3.5.5). Catalysed by carbamoyl-phosphate synthase large subunit: carB (WC39_00170); carbamoyl-phosphate synthase small subunit: WC39_00165.
2. Carbamoyl phosphate => N-Carbamoyl-L-aspartate. Reaction R01397. No gene is listed for this step.
3. N-Carbamoyl-L-aspartate => (S)-Dihydroorotate. Reaction R01993. No gene is listed for this step.
4. (S)-Dihydroorotate => Orotate. (S)-Dihydroorotate + Fumarate <=> Orotate + Succinate (R01867, EC 1.3.98.1). Catalysed by dihydroorotate dehydrogenase (fumarate): WC39_09975. Alternatively: (S)-Dihydroorotate + Quinone <=> Orotate + Hydroquinone (R01868, EC 1.3.5.2). Catalysed by dihydroorotate dehydrogenase: WC39_07850.
5. Orotate + 5-Phospho-alpha-D-ribose 1-diphosphate => Orotidine 5'-phosphate. Orotidine 5'-phosphate + Diphosphate <=> Orotate + 5-Phospho-alpha-D-ribose 1-diphosphate (R01870, EC 2.4.2.10). Catalysed by orotate phosphoribosyltransferase: pyrE (WC39_09700).
6. Orotidine 5'-phosphate => UMP. Orotidine 5'-phosphate <=> UMP + CO2 (R00965, EC 4.1.1.23). Catalysed by orotidine-5'-phosphate decarboxylase: WC39_06650.

C1-unit interconversion, prokaryotes (module M00140, partly present)
1. Tetrahydrofolate => 5,10-Methylenetetrahydrofolate. 5,10-Methylenetetrahydrofolate + Glycine + H2O <=> Tetrahydrofolate + L-Serine (R00945, EC 2.1.2.1). Catalysed by glycine hydroxymethyltransferase: glyA (WC39_03215).
2. 5,10-Methylenetetrahydrofolate <=> 5,10-Methenyltetrahydrofolate. 5,10-Methylenetetrahydrofolate + NADP+ <=> 5,10-Methenyltetrahydrofolate + NADPH (R01220, EC 1.5.1.5). Catalysed by methylenetetrahydrofolate dehydrogenase (NADP+) / methenyltetrahydrofolate cyclohydrolase: WC39_04585.
3. 5,10-Methenyltetrahydrofolate <=> 10-Formyltetrahydrofolate. 5,10-Methenyltetrahydrofolate + H2O <=> 10-Formyltetrahydrofolate + H+ (R01655, EC 3.5.4.9). Catalysed by methylenetetrahydrofolate dehydrogenase (NADP+) / methenyltetrahydrofolate cyclohydrolase: WC39_04585.
4. 10-Formyltetrahydrofolate => Tetrahydrofolate. Reaction R00943. No gene is listed for this step.

Glutathione biosynthesis, glutamate => glutathione (module M00118, partly present)
1. L-Glutamate => gamma-L-Glutamyl-L-cysteine. ATP + L-Glutamate + L-Cysteine <=> ADP + Orthophosphate + gamma-L-Glutamyl-L-cysteine (R00894, EC 6.3.2.2). Catalysed by glutamate---cysteine ligase: WC39_02100.
2. gamma-L-Glutamyl-L-cysteine => Glutathione. ATP + gamma-L-Glutamyl-L-cysteine + Glycine <=> ADP + Orthophosphate + Glutathione (R00497, EC 6.3.2.3). Catalysed by glutamate---cysteine ligase / glutathione synthase: WC39_02100.

Further reactions
  Uroporphyrinogen III => Precorrin 2. 2 S-Adenosyl-L-methionine + Uroporphyrinogen III <=> 2 S-Adenosyl-L-homocysteine + Precorrin 2 (R03194, EC 2.1.1.107). Catalysed by uroporphyrin-III C-methyltransferase: WC39_04265.
  Adenylyl-[sulfur-carrier protein] => Thiocarboxy-[sulfur-carrier protein]. [Enzyme]-S-sulfanylcysteine + Adenylyl-[sulfur-carrier protein] + Reduced acceptor <=> AMP + Thiocarboxy-[sulfur-carrier protein] + [Enzyme]-cysteine + Acceptor (R07461, EC 2.8.1.4). Catalysed by tRNA uracil 4-sulfurtransferase: WC39_04590.
  4-Amino-2-methyl-5-(phosphooxymethyl)pyrimidine => 4-Amino-5-hydroxymethyl-2-methylpyrimidine diphosphate. ATP + 4-Amino-2-methyl-5-(phosphooxymethyl)pyrimidine <=> ADP + 4-Amino-5-hydroxymethyl-2-methylpyrimidine diphosphate (R04509, EC 2.7.4.7). Catalysed by hydroxymethylpyrimidine kinase / phosphomethylpyrimidine kinase / thiamine-phosphate diphosphorylase: WC39_11095.
  4-Amino-5-hydroxymethyl-2-methylpyrimidine diphosphate + 2-(2-Carboxy-4-methylthiazol-5-yl)ethyl phosphate => Thiamin monophosphate. 4-Amino-5-hydroxymethyl-2-methylpyrimidine diphosphate + 2-(2-Carboxy-4-methylthiazol-5-yl)ethyl phosphate <=> Thiamin monophosphate + Diphosphate + CO2 (R10712, EC 2.5.1.3). Catalysed by hydroxymethylpyrimidine kinase / phosphomethylpyrimidine kinase / thiamine-phosphate diphosphorylase: WC39_11095.
  Thiamin monophosphate => Thiamin diphosphate. ATP + Thiamin monophosphate <=> ADP + Thiamin diphosphate (R00617, EC 2.7.4.16). Catalysed by thiamine-monophosphate kinase: WC39_03740.
  Coproporphyrin III => Fe-coproporphyrin III. Fe-coproporphyrin III + 2 H+ <=> Coproporphyrin III + Fe2+ (R11329, EC 4.99.1.9). Catalysed by protoporphyrin/coproporphyrin ferrochelatase: hemH.
  L-Formylkynurenine => L-Kynurenine. L-Formylkynurenine + H2O <=> Formate + L-Kynurenine (R01959, EC 3.5.1.9). Catalysed by arylformamidase: WC39_13250.
  L-Gulonate => L-Gulono-1,4-lactone. L-Gulono-1,4-lactone + H2O <=> L-Gulonate (R02933, EC 3.1.1.17). Catalysed by gluconolactonase: WC39_00225.
  2-Oxo-3-hydroxy-4-phosphobutanoate <=> O-Phospho-4-hydroxy-L-threonine. O-Phospho-4-hydroxy-L-threonine + 2-Oxoglutarate <=> 2-Oxo-3-hydroxy-4-phosphobutanoate + L-Glutamate (R05085, EC 2.6.1.52). Catalysed by phosphoserine aminotransferase: WC39_07760.
  Pyridoxine phosphate => Pyridoxal phosphate. Pyridoxine phosphate + Oxygen <=> Hydrogen peroxide + Pyridoxal phosphate (R00278, EC 1.4.3.5). Catalysed by pyridoxamine 5'-phosphate oxidase: WC39_00005.
  L-Valine <=> 3-Methyl-2-oxobutanoic acid. L-Valine + 2-Oxoglutarate <=> 3-Methyl-2-oxobutanoic acid + L-Glutamate (R01214, EC 2.6.1.42). Catalysed by branched-chain amino acid aminotransferase: WC39_03670.
  8-Amino-7-(carboxyamino)nonanoate => Dethiobiotin. 8-Amino-7-(carboxyamino)nonanoate + ATP <=> Dethiobiotin + ADP + Orthophosphate (R12934, EC 6.3.3.3). Catalysed by dethiobiotin synthetase: WC39_07260, WC39_09170.
  D-Ribose 5-phosphate + D-Glyceraldehyde 3-phosphate + L-Glutamine => Pyridoxal phosphate. D-Ribose 5-phosphate + D-Glyceraldehyde 3-phosphate + L-Glutamine <=> Pyridoxal phosphate + L-Glutamate + 3 H2O + Orthophosphate (R10089, EC 4.3.3.6). Catalysed by pyridoxal 5'-phosphate synthase pdxS subunit: WC39_01470; pyridoxal 5'-phosphate synthase pdxT subunit: WC39_01465.
  Chorismate => 4-Amino-4-deoxychorismate. Chorismate + L-Glutamine <=> 4-Amino-4-deoxychorismate + L-Glutamate (R01716, EC 2.6.1.85). Catalysed by para-aminobenzoate synthetase component II: WC39_03100; para-aminobenzoate synthetase component I: WC39_03090.
  4-Amino-4-deoxychorismate => 4-Aminobenzoate. 4-Amino-4-deoxychorismate <=> 4-Aminobenzoate + Pyruvate (R05553, EC 4.1.3.38). Catalysed by 4-amino-4-deoxychorismate lyase: WC39_03085.
  Phylloquinone => Phylloquinol. Phylloquinone + NADH + H+ <=> Phylloquinol + NAD+ (R03816, EC 1.6.5.2). Catalysed by NAD(P)H dehydrogenase (quinone): WC39_12185.
  GTP => 7,8-Dihydroneopterin 3'-triphosphate. GTP + H2O <=> 7,8-Dihydroneopterin 3'-triphosphate + Formate (R00424, EC 3.5.4.16). Catalysed by GTP cyclohydrolase IA: folE.
  7,8-Dihydroneopterin 3'-triphosphate => 6-Pyruvoyltetrahydropterin. 7,8-Dihydroneopterin 3'-triphosphate <=> 6-Pyruvoyltetrahydropterin + Triphosphate (R04286, EC 4.2.3.12). Catalysed by 6-pyruvoyltetrahydropterin/6-carboxytetrahydropterin synthase: WC39_03950.
  4-Methyl-5-(2-phosphooxyethyl)thiazole + 4-Amino-5-hydroxymethyl-2-methylpyrimidine diphosphate => Thiamin monophosphate. 4-Amino-5-hydroxymethyl-2-methylpyrimidine diphosphate + 4-Methyl-5-(2-phosphooxyethyl)thiazole <=> Diphosphate + Thiamin monophosphate (R03223, EC 2.5.1.3). Catalysed by hydroxymethylpyrimidine kinase / phosphomethylpyrimidine kinase / thiamine-phosphate diphosphorylase: WC39_11095.
  Menaquinone => Menaquinol. Menaquinone + H+ + NADH <=> Menaquinol + NAD+ (R02964, EC 1.6.5.2). Catalysed by NAD(P)H dehydrogenase (quinone): WC39_12185.
  NAD+ => NADP+. ATP + NAD+ <=> ADP + NADP+ (R00104, EC 2.7.1.23). Catalysed by NAD+ kinase: ppnK (WC39_03195).
  Dihydrofolate <=> Folate. Dihydrofolate + NAD+ <=> Folate + NADH + H+ (R02235, EC 1.5.1.3). Catalysed by dihydrofolate reductase: WC39_08845.
  Folate => Tetrahydrofolate. Tetrahydrofolate + 2 NAD+ <=> Folate + 2 NADH + 2 H+ (R00937, EC 1.5.1.3). Catalysed by dihydrofolate reductase: WC39_08845.
  Tetrahydrofolate <=> THF-L-glutamate. ATP + Tetrahydrofolate + L-Glutamate <=> ADP + Orthophosphate + THF-L-glutamate (R00942, EC 6.3.2.17). Catalysed by dihydrofolate synthase / folylpolyglutamate synthase: WC39_06925.
  Folate => Tetrahydrofolate. Tetrahydrofolate + 2 NADP+ <=> Folate + 2 NADPH + 2 H+ (R00940, EC 1.5.1.3). Catalysed by dihydrofolate reductase: WC39_08845.
  Dihydrofolate <=> Folate. Dihydrofolate + NADP+ <=> Folate + NADPH + H+ (R02236, EC 1.5.1.3). Catalysed by dihydrofolate reductase: WC39_08845.
  4-Amino-5-hydroxymethyl-2-methylpyrimidine => 4-Amino-2-methyl-5-(phosphooxymethyl)pyrimidine. ATP + 4-Amino-5-hydroxymethyl-2-methylpyrimidine <=> ADP + 4-Amino-2-methyl-5-(phosphooxymethyl)pyrimidine (R03471, EC 2.7.1.49). Catalysed by hydroxymethylpyrimidine kinase / phosphomethylpyrimidine kinase / thiamine-phosphate diphosphorylase: WC39_11095.
  5-(2-Hydroxyethyl)-4-methylthiazole => 4-Methyl-5-(2-phosphooxyethyl)thiazole. ATP + 5-(2-Hydroxyethyl)-4-methylthiazole <=> ADP + 4-Methyl-5-(2-phosphooxyethyl)thiazole (R04448, EC 2.7.1.50). Catalysed by hydroxyethylthiazole kinase: WC39_11085.
  Enzyme N6-(dihydrolipoyl)lysine <=> Enzyme N6-(lipoyl)lysine. Enzyme N6-(dihydrolipoyl)lysine + NAD+ <=> Enzyme N6-(lipoyl)lysine + NADH + H+ (R07618, EC 1.8.1.4). Catalysed by dihydrolipoyl dehydrogenase: WC39_07835.
  Pyridoxal <=> Pyridoxal phosphate. ATP + Pyridoxal <=> ADP + Pyridoxal phosphate (R00174, EC 2.7.1.35). Catalysed by pyridoxine kinase: WC39_00980.
  L-Methionine => S-Adenosyl-L-methionine. Orthophosphate + Diphosphate + S-Adenosyl-L-methionine <=> ATP + L-Methionine + H2O (R00177, EC 2.5.1.6). Catalysed by S-adenosylmethionine synthetase: WC39_10125.
  Pyridoxine <=> Pyridoxine phosphate. ATP + Pyridoxine <=> ADP + Pyridoxine phosphate (R01909, EC 2.7.1.35). Catalysed by pyridoxine kinase: WC39_00980.
  L-Cysteine => [Enzyme]-S-sulfanylcysteine. [Enzyme]-cysteine + L-Cysteine <=> [Enzyme]-S-sulfanylcysteine + L-Alanine (R07460, EC 2.8.1.7). Catalysed by cysteine desulfurase: WC39_08925.
  7,8-Dihydrobiopterin => Tetrahydrobiopterin. Tetrahydrobiopterin + NADP+ <=> 7,8-Dihydrobiopterin + NADPH + H+ (R11765, EC 1.5.1.3). Catalysed by dihydrofolate reductase: WC39_08845.
  THF-polyglutamate <=> THF-polyglutamate. ATP + THF-polyglutamate(n) + L-Glutamate <=> ADP + Orthophosphate + THF-polyglutamate(n+1) (R04241, EC 6.3.2.17). Catalysed by dihydrofolate synthase / folylpolyglutamate synthase: WC39_06925.

Modules complete in this genome
  Tetrahydrofolate biosynthesis, GTP => THF (M00126)
  Adenine ribonucleotide biosynthesis, IMP => ADP,ATP (M00049)
  Pyrimidine ribonucleotide biosynthesis, UMP => UDP/UTP,CDP/CTP (M00052)
  Menaquinone biosynthesis, chorismate (+ polyprenyl-PP) => menaquinol (M00116)
  Ubiquinone biosynthesis, prokaryotes, chorismate (+ polyprenyl-PP) => ubiquinol (M00117)
  Coenzyme A biosynthesis, pantothenate => CoA (M00120)
  Heme biosynthesis, plants and bacteria, glutamate => heme (M00121)
  Biotin biosynthesis, pimeloyl-ACP/CoA => biotin (M00123)
  Pimeloyl-ACP biosynthesis, BioC-BioH pathway, malonyl-ACP => pimeloyl-ACP (M00572)
  Lipoic acid biosynthesis, plants and bacteria, octanoyl-ACP => dihydrolipoyl-E2/H (M00881)
  Molybdenum cofactor biosynthesis, GTP => molybdenum cofactor (M00880)
  Pyridoxal phosphate biosynthesis, R5P + glyceraldehyde-3P + glutamine => pyridoxal-P (M00916)
